SGB_006 (petemeng/metagenomics-best-practices): adenine and adenosine salvage III
Organism: an organism or community that the file does not name
20 reactions and 8 genes.

1. Adenosine aminohydrolase, EC 3.5.4.4
   H2O + H+ + Adenosine -> NH3 + Inosine  (cytosol)
   Genes: SGB_006__k141_11239_12 or SGB_006__k141_15312_1

2. inosine:phosphate alpha-D-ribosyltransferase, EC 2.4.2.1
   Phosphate + Inosine <-> Ribose 1-phosphate + HYXN  (cytosol)
   Genes: SGB_006__k141_15312_1 or SGB_006__k141_18186_2 or SGB_006__k141_27611_4 or SGB_006__k141_57119_2

3. IMP:diphosphate phospho-D-ribosyltransferase, EC 2.4.2.8
   PRPP + HYXN -> PPi + H+ + IMP  (cytosol)
   Genes: SGB_006__k141_15326_3

4. Deoxyinosine:orthophosphate ribosyltransferase, EC 2.4.2.2, 2.4.2.4
   Phosphate + Deoxyinosine <-> HYXN + deoxyribose-1-phosphate  (cytosol)
   Genes: SGB_006__k141_15312_1 or SGB_006__k141_18186_2 or SGB_006__k141_27611_4 or SGB_006__k141_27611_6 or SGB_006__k141_57119_2

5. Deoxyguanosine:orthophosphate ribosyltransferase, EC 2.4.2.2, 2.4.2.4
   Phosphate + Deoxyguanosine <-> Guanine + deoxyribose-1-phosphate  (cytosol)
   Genes: SGB_006__k141_15312_1 or SGB_006__k141_18186_2 or SGB_006__k141_27611_4 or SGB_006__k141_27611_6 or SGB_006__k141_57119_2

6. GMP:diphosphate 5-phospho-alpha-D-ribosyltransferase, EC 2.4.2.7
   PRPP + Guanine -> PPi + H+ + GMP  (cytosol)
   Genes: SGB_006__k141_15326_3 or SGB_006__k141_3743_4

7. guanosine:phosphate alpha-D-ribosyltransferase, EC 2.4.2.1
   Phosphate + Guanosine <-> Ribose 1-phosphate + Guanine  (cytosol)
   Genes: SGB_006__k141_15312_1 or SGB_006__k141_18186_2 or SGB_006__k141_27611_4 or SGB_006__k141_57119_2

8. Adenosine:phosphate alpha-D-ribosyltransferase, EC 2.4.2.1
   Phosphate + Adenosine <-> Adenine + Ribose 1-phosphate  (cytosol)
   Genes: SGB_006__k141_15312_1 or SGB_006__k141_18186_2 or SGB_006__k141_27611_4 or SGB_006__k141_57119_2

9. AMP:diphosphate phospho-D-ribosyltransferase, EC 2.4.2.7
   Adenine + PRPP -> PPi + H+ + AMP  (cytosol)
   Genes: SGB_006__k141_15326_3 or SGB_006__k141_3743_4

10. Deoxyadenosine:orthophosphate ribosyltransferase, EC 2.4.2.1
   Phosphate + Deoxyadenosine <-> Adenine + deoxyribose-1-phosphate  (cytosol)
   Genes: SGB_006__k141_15312_1 or SGB_006__k141_18186_2 or SGB_006__k141_27611_4 or SGB_006__k141_57119_2

11. deoxyuridine:orthophosphate 2-deoxy-D-ribosyltransferase, EC 2.4.2.2, 2.4.2.4
   Phosphate + Deoxyuridine <-> Uracil + deoxyribose-1-phosphate  (cytosol)
   Genes: SGB_006__k141_15312_1 or SGB_006__k141_18186_2 or SGB_006__k141_27611_4 or SGB_006__k141_27611_6 or SGB_006__k141_57119_2

12. purine-nucleoside:phosphate ribosyltransferase, EC 2.4.2.1
   Phosphate + Nebularine <-> Ribose 1-phosphate + Purine  (cytosol)
   Genes: SGB_006__k141_15312_1 or SGB_006__k141_18186_2 or SGB_006__k141_27611_4 or SGB_006__k141_57119_2

13. N-Ribosylnicotinamide:orthophosphate ribosyltransferase, EC 2.4.2.1
   Phosphate + N-Ribosylnicotinamide -> H+ + Ribose 1-phosphate + Nicotinamide  (cytosol)
   Genes: SGB_006__k141_15312_1 or SGB_006__k141_18186_2 or SGB_006__k141_27611_4 or SGB_006__k141_57119_2

14. Nicotinate D-ribonucleoside:orthophosphate ribosyltransferase, EC 2.4.2.1
   Phosphate + Nicotinate D-ribonucleoside -> H+ + Ribose 1-phosphate + Niacin  (cytosol)
   Genes: SGB_006__k141_15312_1 or SGB_006__k141_18186_2 or SGB_006__k141_27611_4 or SGB_006__k141_57119_2

15. Xanthosine:orthophosphate ribosyltransferase, EC 2.4.2.1
   Phosphate + Xanthosine -> Ribose 1-phosphate + XAN  (cytosol)
   Genes: SGB_006__k141_15312_1 or SGB_006__k141_18186_2 or SGB_006__k141_27611_4 or SGB_006__k141_57119_2

16. XMP:pyrophosphate phosphoribosyltransferase, EC 2.4.2.8
   PRPP + XAN -> PPi + H+ + XMP  (cytosol)
   Genes: SGB_006__k141_15326_3

17. Deoxyadenosine aminohydrolase, EC 3.5.4.4
   H2O + H+ + Deoxyadenosine -> NH3 + Deoxyinosine  (cytosol)
   Genes: SGB_006__k141_11239_12 or SGB_006__k141_15312_1

18. 6-thioinosine 5'-monophosphate:diphosphate phospho-D-ribosyltransferase, EC 2.4.2.8
   PRPP + Mercaptopurine <-> PPi + 6-Thioinosine 5'-monophosphate  (cytosol)
   Genes: SGB_006__k141_15326_3

19. 6-methylthiopurine 5'-monophosphate ribonucleotide:diphosphate phospho-D-ribosyltransferase, EC 2.4.2.8
   PRPP + 6-Methylmercaptopurine -> PPi + 6-Methylthioinosine-5'-monophosphate  (cytosol)
   Genes: SGB_006__k141_15326_3

20. 6-thioguanosine monophosphate:diphosphate phospho-D-ribosyltransferase, EC 2.4.2.8
   PRPP + Thioguanine <-> PPi + 6-Thioguanosine monophosphate  (cytosol)
   Genes: SGB_006__k141_15326_3